A KEGG organism pathway
Organism: Burkholderia pseudomallei BPC006 (Prokaryotes > Bacteria > Betaproteobacteria > Burkholderia)
The steps and any description are KEGG's general ones. This genome's genes are matched to them by orthology.
Only part of this genome's gene assignments is listed here.

Genes:
- BPC006_I3360: molecular chaperone DnaK [K04043]
- BPC006_I3196: chaperonin GroEL [K04077; EC 5.6.1.7]
- BPC006_II0692: chaperonin GroEL [K04077; EC 5.6.1.7]
- BPC006_I1216: heat shock protein 90 [K04079]
- BPC006_I0705: ChaC family protein [K07232; EC 4.3.2.7]

Name of this pathway: Integrated stress response (ISR) signaling pathway - Burkholderia pseudomallei BPC006
KEGG pathway bpq04156
Class: Cellular Processes > Cell growth and death
